# Arginine and proline metabolism - Endosymbiont of Bathymodiolus septemdierum
KEGG pathway ebh00330
Organism: Endosymbiont of Bathymodiolus septemdierum (Prokaryotes > Bacteria > other Gammaproteobacteria > unclassified Gammaproteobacteria)
Projected from a reference pathway through KEGG orthologs, so not all of it need apply to this organism.
Class: Metabolism > Amino acid metabolism

Proline biosynthesis, glutamate => proline (module M00015, complete in this genome):
1. L-Glutamate => L-Glutamyl 5-phosphate. ATP + L-Glutamate <=> ADP + L-Glutamyl 5-phosphate (R00239, EC 2.7.2.11). Catalysed by glutamate 5-kinase: proB (BSEPE_0749).
2. L-Glutamyl 5-phosphate => L-Glutamate 5-semialdehyde. L-Glutamate 5-semialdehyde + Orthophosphate + NADP+ <=> L-Glutamyl 5-phosphate + NADPH + H+ (R03313, EC 1.2.1.41). Catalysed by glutamate-5-semialdehyde dehydrogenase: proA (BSEPE_1319).
3. L-Glutamate 5-semialdehyde <=> (S)-1-Pyrroline-5-carboxylate. L-Glutamate 5-semialdehyde <=> (S)-1-Pyrroline-5-carboxylate + H2O (R03314). Non-enzymatic.
4. (S)-1-Pyrroline-5-carboxylate <=> L-Proline. L-Proline + NADP+ <=> (S)-1-Pyrroline-5-carboxylate + NADPH + H+ (R01251, EC 1.5.1.2). Catalysed by pyrroline-5-carboxylate reductase: proC (BSEPE_1333).

Further reactions:
- (S)-1-Pyrroline-5-carboxylate <=> L-Proline. L-Proline + NAD+ <=> (S)-1-Pyrroline-5-carboxylate + NADH + H+ (R01248, EC 1.5.1.2). Catalysed by pyrroline-5-carboxylate reductase: proC.
- L-1-Pyrroline-3-hydroxy-5-carboxylate => Hydroxyproline. Hydroxyproline + NAD+ <=> L-1-Pyrroline-3-hydroxy-5-carboxylate + NADH + H+ (R03291, EC 1.5.1.2). Catalysed by pyrroline-5-carboxylate reductase: proC.
- L-1-Pyrroline-3-hydroxy-5-carboxylate => Hydroxyproline. Hydroxyproline + NADP+ <=> L-1-Pyrroline-3-hydroxy-5-carboxylate + NADPH + H+ (R03293, EC 1.5.1.2). Catalysed by pyrroline-5-carboxylate reductase: proC.
- L-erythro-4-Hydroxyglutamate => (4R)-4-Hydroxy-2-oxoglutarate. L-erythro-4-Hydroxyglutamate + 2-Oxoglutarate <=> (4R)-4-Hydroxy-2-oxoglutarate + L-Glutamate (R05052, EC 2.6.1.1). Catalysed by aspartate aminotransferase: aspB (BSEPE_0712).
- L-erythro-4-Hydroxyglutamate => (4R)-4-Hydroxy-2-oxoglutarate. D-Aspartate + (4R)-4-Hydroxy-2-oxoglutarate <=> Oxaloacetate + L-erythro-4-Hydroxyglutamate (R05053, EC 2.6.1.21). Catalysed by D-alanine transaminase: dat (BSEPE_0541).

Modules complete in this genome:
- Proline biosynthesis, glutamate => proline (M00015)
